Glyoxylate and dicarboxylate metabolism in Parabacteroides distasonis ATCC 8503
Subsystem of KBase model GCF_000012845.1, a genome-scale metabolic model of Parabacteroides distasonis ATCC 8503. It holds 7 reactions and 10 genes.
The model file names no subsystems; reactions are grouped by the subsystem or pathway that their identifiers have in BiGG, VMH, KEGG or MetaCyc, so a group may be only a fragment of its pathway.

1. hydroxypyruvate aldose-ketose-isomerase (rxn01015_c0), EC 5.3.1.22
   Hydroxypyruvate <=> Tartronate semialdehyde  (cytosol)
   Genes: BDI_RS08205

2. glycolaldehyde:NAD+ oxidoreductase (rxn00979_c0), EC 1.2.1.21
   H2O + NAD + Glycolaldehyde => NADH + 2 H+ + Glycolate  (cytosol)
   Genes: BDI_RS10440

3. Glycolate:NADP+ oxidoreductase (rxn00324_c0), EC 1.1.1.26, 1.1.1.79
   NADP + Glycolate <=> NADPH + Glyoxalate + H+  (cytosol)
   Genes: BDI_RS14775 and BDI_RS08675

4. Glycolate:NAD+ oxidoreductase (rxn00512_c0), EC 1.1.1.26, 1.1.1.29, 1.1.99.14
   NAD + Glycolate <=> NADH + Glyoxalate + H+  (cytosol)
   Genes: BDI_RS08675 and BDI_RS14775

5. 4-hydroxy-2-oxoglutarate glyoxylate-lyase (pyruvate-forming) (rxn00328_c0), EC 4.1.3.16, 4.1.3.42
   4-Hydroxy-2-oxoglutarate <=> Pyruvate + Glyoxalate  (cytosol)
   Genes: BDI_RS15905

6. hydrogen-peroxide:hydrogen-peroxide oxidoreductase (rxn00006_c0), EC 1.11.1.21, 1.11.1.6
   2 H2O2 => 2 H2O + O2  (cytosol)
   Genes: BDI_RS08710

7. 2-Phosphoglycolate phosphohydrolase (rxn00980_c0), EC 3.1.3.18
   H2O + 2-Phosphoglycolate => Phosphate + Glycolate  (cytosol)
   Genes: BDI_RS06075 and BDI_RS13095 and BDI_RS19260 and BDI_RS05985